Pyruvate metabolism in Finegoldia magna SY403409CC001050417
Subsystem of AGORA2 Finegoldia magna SY403409CC001050417, a genome-scale metabolic model of Finegoldia magna SY403409CC001050417, version 2.01. It holds 11 reactions and 14 genes.

reaction | equation | compartment | EC | gene rule | PMID
aldehyde dehydrogenase (aminoacetaldehyde, nad[c]) | Aminoacetaldehyde + Water + Nicotinamide adenine dinucleotide <=> Glycine + 2 proton + Nicotinamide adenine dinucleotide - reduced | cytosol | 1.2.1.3 | HMPREF9489_RS00360 | -
acetaldehyde dehydrogenase (acetylating) | Acetaldehyde + Coenzyme A + Nicotinamide adenine dinucleotide <=> Acetyl-CoA + proton + Nicotinamide adenine dinucleotide - reduced | cytosol | 1.2.1.10 | HMPREF9489_RS03755 | -
Pyruvate-flavodoxin oxidoreductase (EC 1.2.7.-) | Acetyl-CoA + Carbon dioxide + Reduced ferredoxin <=> Coenzyme A + Oxidized ferredoxin + proton + Pyruvate | cytosol | 1.2.7.1 | HMPREF9489_RS04345 or HMPREF9489_RS04360 or HMPREF9489_RS04355 or HMPREF9489_RS03500 | -
pyruvate formate lyase | Coenzyme A + Pyruvate => Acetyl-CoA + Formate | cytosol | 2.3.1.54 | HMPREF9489_RS01295 or HMPREF9489_RS01290 | -
phosphotransacetylase | Acetyl-CoA + hydrogenphosphate <=> Acetyl phosphate + Coenzyme A | cytosol | 2.3.1.8 | HMPREF9489_RS01900 | -
acetate kinase | Acetate + ATP <=> Acetyl phosphate + ADP | cytosol | 2.7.2.1 | HMPREF9489_RS06795 | -
alcohol dehydrogenase (glycerol) | D-Glyceraldehyde + proton + Nicotinamide adenine dinucleotide - reduced <=> Glycerol + Nicotinamide adenine dinucleotide | cytosol | 1.1.1.1 | HMPREF9489_RS03755 | -
alcohol dehydrogenase (butanol) | butanol + Nicotinamide adenine dinucleotide <=> Butanal + proton + Nicotinamide adenine dinucleotide - reduced | cytosol | 1.1.1.- | unknown gene and HMPREF9489_RS09765 | -
Dihydroxyacetone phosphotransferase | glycerone + Phosphoenolpyruvate => Dihydroxyacetone phosphate + Pyruvate | cytosol | 2.7.1.121 | HMPREF9489_RS00350 | -
Lactoylglutathione Lyase | Reduced glutathione + methylglyoxal => (R)-S-lactoylglutathionate(1-) | cytosol | 4.4.1.5 | HMPREF9489_RS09235 | -
Malic Enzyme (NADP) | L-malate + Nicotinamide adenine dinucleotide phosphate => Carbon dioxide + Nicotinamide adenine dinucleotide phosphate - reduced + Pyruvate | cytosol | 1.1.1.40 | HMPREF9489_RS07430 | -

Genes: HMPREF9489_RS00360, HMPREF9489_RS03755, HMPREF9489_RS06795, HMPREF9489_RS09765, HMPREF9489_RS00350, HMPREF9489_RS09235, HMPREF9489_RS07430, HMPREF9489_RS01295, HMPREF9489_RS01290, HMPREF9489_RS04345, HMPREF9489_RS04360, HMPREF9489_RS04355, HMPREF9489_RS03500, HMPREF9489_RS01900